Organism: Bos taurus
Category: Metabolic

## Summary
A triglyceride (TG, triacylglycerol, TAG, or triacylglyceride) is an ester derived from glycerol and three fatty acids. Triglycerides are the main constituents of body fat in humans and other animals, as well as vegetable fat. They are also present in the blood to enable the bidirectional transference of adipose fat and blood glucose from the liver, and are a major component of human skin oils (Wikipedia). De novo biosynthesis of triglycerides is also known as the phosphatidic acid pathway, and it is mainly associated with the liver and adipose tissue. All membrane-localized enzymes are coloured dark green in the image. First, dihydroxyacetone phosphate (or glycerone phosphate) from glycolysis is used by the cytosolic enzyme glycerol-3-phosphate dehydrogenase [NAD(+)] to synthesize sn-glycerol 3-phosphate. Second, the mitochondrial outer membrane enzyme glycerol-3-phosphate acyltransferase esterifies an acyl-group to the sn-1 position of sn-glycerol 3-phosphate to form 1-acyl-sn-glycerol 3-phosphate (lysophosphatidic acid or LPA). The next three steps are localized to the endoplasmic reticulum membrane. The enzyme 1-acyl-sn-glycerol-3-phosphate acyltransferase converts LPA into phosphatidic acid (1,2-diacyl-sn-glycerol 3-phosphate) by esterifying an acyl-group to the sn-2 position of the glycerol backbone. Next, magnesium-dependent phosphatidate phosphatase catalyzes the conversion of phosphatidic acid into diacylglycerol. Last, the enzyme diacylglycerol O-acyltransferase synthesizes triacylglycerol from diacylglycerol and a fatty acyl-CoA.

## Proteins
Glycerol-3-phosphate dehydrogenase [NAD(+)], cytoplasmic (GPD1, Q5EA88); Dihydroxyacetone phosphate acyltransferase (GNPAT, A4IF87); Lipin 1 (LPIN1, E1BPE8); Diacylglycerol O-acyltransferase 1 (DGAT1, Q8MK44); 1-acyl-sn-glycerol-3-phosphate acyltransferase alpha (AGPAT1, Q95JH2)

## Metabolites
Coenzyme A; DG(18:1(11Z)/18:3(6Z,9Z,12Z)/0:0); Dihydroxyacetone phosphate; Glycerol 3-phosphate; Hydrogen Ion; LPA(18:1(11Z)/0:0); NAD; NADH; Nervonoyl-CoA; PA(18:1(11Z)/18:3(6Z,9Z,12Z)); Phosphate; TG(18:1(11Z)/18:3(6Z,9Z,12Z)/24:1(15Z)); Water; cis-Vaccenoyl-CoA; gamma-Linolenoyl-CoA

## Reactions
1. NADH + Dihydroxyacetone phosphate + Hydrogen Ion => NAD + Glycerol 3-phosphate; catalysed by Glycerol-3-phosphate dehydrogenase [NAD(+)], cytoplasmic (GPD1)
2. Glycerol 3-phosphate + cis-Vaccenoyl-CoA => Coenzyme A + LPA(18:1(11Z)/0:0); catalysed by Dihydroxyacetone phosphate acyltransferase (GNPAT)
3. Transport: LPA(18:1(11Z)/0:0) [Mitochondrial Outer Membrane] => LPA(18:1(11Z)/0:0) [Endoplasmic Reticulum Membrane]
4. gamma-Linolenoyl-CoA + LPA(18:1(11Z)/0:0) => Coenzyme A + PA(18:1(11Z)/18:3(6Z,9Z,12Z)); catalysed by 1-acyl-sn-glycerol-3-phosphate acyltransferase alpha (AGPAT1)
5. PA(18:1(11Z)/18:3(6Z,9Z,12Z)) + Water => DG(18:1(11Z)/18:3(6Z,9Z,12Z)/0:0) + Phosphate; catalysed by Lipin 1 (LPIN1)
6. Nervonoyl-CoA + DG(18:1(11Z)/18:3(6Z,9Z,12Z)/0:0) => Coenzyme A + TG(18:1(11Z)/18:3(6Z,9Z,12Z)/24:1(15Z)); catalysed by Diacylglycerol O-acyltransferase 1 (DGAT1)

## Linked pathways
Glycolysis via Dihydroxyacetone phosphate

Pathway: De Novo Triacylglycerol Biosynthesis TG(18:1(11Z)/18:3(6Z,9Z,12Z)/24:1(15Z)) (SMP0074934, PW075950)